Valine, leucine, and isoleucine metabolism in Prevotella timonensis 4401737 = DSM 22865 = JCM 15640
Subsystem of AGORA 1.03 Prevotella timonensis 4401737 = DSM 22865 = JCM 15640, a genome-scale metabolic model of Prevotella timonensis 4401737 = DSM 22865 = JCM 15640. It holds 6 reactions and 1 gene.

1. Isoleucine Transaminase, EC 2.6.1.42
   2-Oxoglutarate + L-isoleucine ⇌ 3-methyl-2-oxopentanoate + L-glutamate(1-)  (cytosol)
   Genes: unknown gene

2. 2-oxoisovalerate dehydrogenase (acylating; 3-methyl-2-oxopentanoate), EC 1.2.1, 1.2.1.25
   3-methyl-2-oxopentanoate + CoA + NAD+ → 2-methylbutanoyl-CoA(4-) + CO2 + NADH  (cytosol)
   Genes: unknown gene

3. L-leucine:NAD+ oxidoreductase(deaminating), EC 1.4.1.9
   H2O + L-leucine + NAD+ ⇌ 4-methyl-2-oxopentanoate + H+ + NADH + Ammonium  (cytosol)
   Genes: unknown gene

4. 2-oxoisovalerate dehydrogenase (acylating; 4-methyl-2-oxopentaoate), EC 1.2.1, 1.2.1.25
   4-methyl-2-oxopentanoate + CoA + NAD+ ⇌ CO2 + Isovaleryl-CoA + NADH  (cytosol)
   Genes: unknown gene

5. Methylmalonyl Coenzyme A Decarboxylase, EC 4.1.1.41, 4.1.1.9
   H+ + (S)-methylmalonyl-CoA(5-) → CO2 + Propanoyl-CoA  (cytosol)
   Genes: g.207241.CDS.2434

6. 2-oxoisovalerate dehydrogenase (acylating; 3-methyl-2-oxobutanoate), EC 1.2.1.25
   3-methyl-2-oxobutanoate + CoA + NAD+ → CO2 + isobutyryl-CoA(4-) + NADH  (cytosol)